Pathway: Sulfur cycle - Pradoshia sp. D12
KEGG pathway prd01320
Organism: Pradoshia sp. D12 (Prokaryotes > Bacteria > Bacilli > Pradoshia)
Derived from the reference map by orthology, which does not show that the pathway is active here.
Class: Pathway map

[Reactions]
- Hydrogen sulfide => L-Cysteine. O-Acetyl-L-serine + Hydrogen sulfide <=> L-Cysteine + Acetate (R00897, EC 2.5.1.47). Catalysed by cysteine synthase: cysK (F7984_00390).

[Other genes on the map]
- F7984_02865: DoxX family membrane protein [K16937; EC 1.8.5.2]

[Modules complete in this genome]
- Cysteine biosynthesis, serine => cysteine (M00021)
